# Arginine and proline metabolism - Prosthecochloris sp. SCSIO W1101
KEGG pathway prow00330
Organism: Prosthecochloris sp. SCSIO W1101 (Prokaryotes > Bacteria > Chlorobiota > Prosthecochloris)
Genes are placed on KEGG's reference pathway by orthology. The organism may not use every step.
Class: Metabolism > Amino acid metabolism

## Proline biosynthesis, glutamate => proline (module M00015, complete in this genome)
1) L-Glutamate => L-Glutamyl 5-phosphate. ATP + L-Glutamate <=> ADP + L-Glutamyl 5-phosphate (R00239, EC 2.7.2.11). Catalysed by glutamate 5-kinase: proB (OO006_09205).
2) L-Glutamyl 5-phosphate => L-Glutamate 5-semialdehyde. L-Glutamate 5-semialdehyde + Orthophosphate + NADP+ <=> L-Glutamyl 5-phosphate + NADPH + H+ (R03313, EC 1.2.1.41). Catalysed by glutamate-5-semialdehyde dehydrogenase: OO006_09255.
3) L-Glutamate 5-semialdehyde <=> (S)-1-Pyrroline-5-carboxylate. L-Glutamate 5-semialdehyde <=> (S)-1-Pyrroline-5-carboxylate + H2O (R03314). Non-enzymatic.
4) (S)-1-Pyrroline-5-carboxylate <=> L-Proline. L-Proline + NADP+ <=> (S)-1-Pyrroline-5-carboxylate + NADPH + H+ (R01251, EC 1.5.1.2). Catalysed by pyrroline-5-carboxylate reductase: proC (OO006_01185).

## Further reactions
- L-Arginine => Agmatine. L-Arginine <=> Agmatine + CO2 (R00566, EC 4.1.1.19). Catalysed by arginine decarboxylase: OO006_03490.
- N4-Acetylaminobutanal => 4-Acetamidobutanoate. N4-Acetylaminobutanal + NAD+ + H2O <=> 4-Acetamidobutanoate + NADH + H+ (R05050, EC 1.2.1.3). Catalysed by aldehyde dehydrogenase (NAD+): OO006_11845.
- (S)-1-Pyrroline-5-carboxylate <=> L-Proline. L-Proline + NAD+ <=> (S)-1-Pyrroline-5-carboxylate + NADH + H+ (R01248, EC 1.5.1.2). Catalysed by pyrroline-5-carboxylate reductase: proC.
- Agmatine => N-Carbamoylputrescine. Agmatine + H2O <=> N-Carbamoylputrescine + Ammonia (R01416, EC 3.5.3.12). Catalysed by agmatine deiminase: OO006_03985.
- N-Carbamoylputrescine => Putrescine. N-Carbamoylputrescine + H2O <=> Putrescine + CO2 + Ammonia (R01152, EC 3.5.1.53). Catalysed by N-carbamoylputrescine amidase: OO006_03965.
- 4-Aminobutyraldehyde => 4-Aminobutanoate. 4-Aminobutyraldehyde + NADP+ + H2O <=> 4-Aminobutanoate + NADPH + H+ (R01986, EC 1.2.1.3). Catalysed by aldehyde dehydrogenase (NAD+): OO006_11845.
- 4-Aminobutyraldehyde => 4-Aminobutanoate. 4-Aminobutyraldehyde + NAD+ + H2O <=> 4-Aminobutanoate + NADH + H+ (R02549, EC 1.2.1.3). Catalysed by aldehyde dehydrogenase (NAD+): OO006_11845.
- L-1-Pyrroline-3-hydroxy-5-carboxylate => Hydroxyproline. Hydroxyproline + NAD+ <=> L-1-Pyrroline-3-hydroxy-5-carboxylate + NADH + H+ (R03291, EC 1.5.1.2). Catalysed by pyrroline-5-carboxylate reductase: proC.
- L-1-Pyrroline-3-hydroxy-5-carboxylate => Hydroxyproline. Hydroxyproline + NADP+ <=> L-1-Pyrroline-3-hydroxy-5-carboxylate + NADPH + H+ (R03293, EC 1.5.1.2). Catalysed by pyrroline-5-carboxylate reductase: proC.
- L-erythro-4-Hydroxyglutamate => (4R)-4-Hydroxy-2-oxoglutarate. L-erythro-4-Hydroxyglutamate + 2-Oxoglutarate <=> (4R)-4-Hydroxy-2-oxoglutarate + L-Glutamate (R05052, EC 2.6.1.1). Catalysed by aspartate aminotransferase: OO006_07835.

## Modules complete in this genome
- Proline biosynthesis, glutamate => proline (M00015)
